One subsystem of KBase model GCF_000007385.1, a genome-scale metabolic model of Xanthomonas oryzae pv. oryzae KACC 10331: 8 reactions and 6 genes.
The model file names no subsystems; reactions are grouped by the subsystem or pathway that their identifiers have in BiGG, VMH, KEGG or MetaCyc, so a group may be only a fragment of its pathway.

1. 2-Methyl-3-oxopropanoate:NAD+ oxidoreductase (CoA-propanoylating), EC 1.2.1.27
   NAD + CoA + 3-Oxo-2-methylpropanoate <-> NADH + CO2 + Propionyl-CoA  (cytosol)
   Genes: XOO_RS09020

2. propanoyl-CoA:oxaloacetate C-propanoyltransferase (thioester-hydrolysing, 1-carboxyethyl-forming), EC 2.3.3.5, 4.1.3.31
   CoA + H+ + 2-Methylcitrate <-> H2O + Oxaloacetate + Propionyl-CoA  (cytosol)
   Genes: XOO_RS04320

3. Propanoate:CoA ligase (ADP-forming), EC 6.2.1.13
   ATP + CoA + Propionate <-> ADP + Phosphate + Propionyl-CoA  (cytosol)
   Genes: XOO_RS22450

4. (2S,3R)-3-hydroxybutane-1,2,3-tricarboxylate pyruvate-lyase (succinate-forming), EC 4.1.3.30
   Methylisocitrate <-> Pyruvate + Succinate  (cytosol)
   Genes: XOO_RS04315

5. ATP:propanoate adenylyltransferase, EC 6.2.1.1, 6.2.1.17
   PPi + Propionyladenylate -> ATP + Propionate  (cytosol)
   Genes: XOO_RS22450

6. Propionyladenylate:CoA propionyltransferase, EC 6.2.1.1, 6.2.1.17
   CoA + Propionyladenylate -> AMP + H+ + Propionyl-CoA  (cytosol)
   Genes: XOO_RS22450

7. 2-Hydroxybutane-1,2,3-tricarboxylate hydro-lyase, EC 4.2.1.79
   2-Methylcitrate <-> H2O + cis-2-Methylaconitate  (cytosol)
   Genes: XOO_RS04325

8. (2S,3R)-3-Hydroxybutane-1,2,3-tricarboxylate hydro-lyase, EC 4.2.1.99
   Methylisocitrate <-> H2O + cis-2-Methylaconitate  (cytosol)
   Genes: XOO_RS14140

Subsystem: Propanoate metabolism